GCA_001077535.2 (dienerlab/2026_strain_course): sitosterol degradation to androstenedione
Organism: an organism or community that the file does not name
22 reactions and 2 genes.

- CoA + 3-Oxoadipyl-CoA → Acetyl-CoA + Succinyl-CoA in the cytosol. Succinyl-CoA:acetyl-CoA C-acyltransferase (EC 2.3.1.16, 2.3.1.9), encoded by CP011968_1_1028 or CP011968_1_2636.
- Acetyl-CoA + Propionyl-CoA ⇌ CoA + 2-Methylacetoacetyl-CoA in the cytosol. acetyl-CoA:propanoyl-CoA 2-C-acetyltransferase (EC 2.3.1.16, 2.3.1.9), encoded by CP011968_1_1028 or CP011968_1_2636.
- Acetyl-CoA + Butyryl-CoA ⇌ CoA + 3-Oxohexanoyl-CoA in the cytosol. butanoyl-CoA:acetyl-CoA C-butanoyltransferase (EC 2.3.1.16, 2.3.1.9), encoded by CP011968_1_1028 or CP011968_1_2636.
- Acetyl-CoA + Octanoyl-CoA ⇌ CoA + 3-Oxodecanoyl-CoA in the cytosol. Octanoyl-CoA:acetyl-CoA C-acyltransferase (EC 2.3.1.16, 2.3.1.9), encoded by CP011968_1_1028 or CP011968_1_2636.
- Acetyl-CoA + Myristoyl-CoA ⇌ CoA + 3-Oxopalmitoyl-CoA in the cytosol. myristoyl-CoA:acetylCoA C-myristoyltransferase (EC 2.3.1.16, 2.3.1.9), encoded by CP011968_1_1028 or CP011968_1_2636.
- Acetyl-CoA + Decanoyl-CoA ⇌ CoA + 3-Oxododecanoyl-CoA in the cytosol. Decanoyl-CoA:acetyl-CoA C-acyltransferase (EC 2.3.1.16, 2.3.1.9), encoded by CP011968_1_1028 or CP011968_1_2636.
- Acetyl-CoA + Hexanoyl-CoA ⇌ CoA + 3-Oxooctanoyl-CoA in the cytosol. Hexanoyl-CoA:acetyl-CoA C-acyltransferase (EC 2.3.1.16, 2.3.1.9), encoded by CP011968_1_1028 or CP011968_1_2636.
- CoA + Benzoyl acetyl-CoA ⇌ H+ + Acetyl-CoA + Benzoyl-CoA in the cytosol. rxn03796 (EC 2.3.1.16, 2.3.1.9), encoded by CP011968_1_1028 or CP011968_1_2636.
- Acetyl-CoA + Acyl-CoA ⇌ CoA + 3-Oxoacyl-CoA in the cytosol. Acyl-CoA:acetyl-CoA C-acyltransferase (EC 2.3.1.16, 2.3.1.9), encoded by CP011968_1_1028 or CP011968_1_2636.
- Acetyl-CoA + Lauroyl-CoA ⇌ CoA + 3-Oxotetradecanoyl-CoA in the cytosol. Lauroyl-CoA:acetyl-CoA C-acyltransferase (EC 2.3.1.16, 2.3.1.9), encoded by CP011968_1_1028 or CP011968_1_2636.
- Acetyl-CoA + OPC6-CoA ⇌ CoA + 3-Oxo-OPC8-CoA in the cytosol. rxn07681 (EC 2.3.1.16, 2.3.1.9), encoded by CP011968_1_1028 or CP011968_1_2636.
- Acetyl-CoA + OPC4-CoA ⇌ CoA + 3-Oxo-OPC6-CoA in the cytosol. rxn07685 (EC 2.3.1.16, 2.3.1.9), encoded by CP011968_1_1028 or CP011968_1_2636.
- Acetyl-CoA + (+)-7-Isojasmonic acid CoA ⇌ CoA + 3-Oxo-OPC4-CoA in the cytosol. rxn07689 (EC 2.3.1.16, 2.3.1.9), encoded by CP011968_1_1028 or CP011968_1_2636.
- Acetyl-CoA + (4Z,7Z,10Z,13Z,16Z,19Z)-Docosahexaenoyl-CoA ⇌ CoA + (6Z,9Z,12Z,15Z,18Z,21Z)-3-Oxotetracosahexa-6,9,12,15,18,21-enoyl-CoA in the cytosol. rxn07727 (EC 2.3.1.16, 2.3.1.9), encoded by CP011968_1_1028 or CP011968_1_2636.
- Acetyl-CoA + (4Z,7Z,10Z,13Z,16Z)-Docosapentaenoyl-CoA ⇌ CoA + (6Z,9Z,12Z,15Z,18Z)-3-Oxotetracosapenta-6,9,12,15,18-enoyl-CoA in the cytosol. rxn07743 (EC 2.3.1.16, 2.3.1.9), encoded by CP011968_1_1028 or CP011968_1_2636.
- CoA + 7-Methyl-3-oxo-6-octenoyl-CoA ⇌ Acetyl-CoA + 5-Methylhex-4-enoyl-CoA in the cytosol. 7-methyl-3-oxo-6-octenoyl-CoA:acetyl-CoA C-acyltransferase (EC 2.3.1.16, 2.3.1.9), encoded by CP011968_1_1028 or CP011968_1_2636.
- CoA + 5-Methyl-3-oxo-4-hexenoyl-CoA ⇌ H+ + Acetyl-CoA + Dimethylacryloyl-CoA in the cytosol. 3-methylcrotonyl-CoA:acetyl-CoA C-acyltransferase (EC 2.3.1.16, 2.3.1.9), encoded by CP011968_1_1028 or CP011968_1_2636.
- CoA + 3-Oxostearoyl-CoA → H+ + Acetyl-CoA + Palmitoyl-CoA in the cytosol. 3-ketoacyl-CoA thiolase (EC 2.3.1.16, 2.3.1.9), encoded by CP011968_1_1028 or CP011968_1_2636.
- Propionyl-CoA + Choloyl-CoA ⇌ CoA + 3alpha,7alpha,12alpha-Trihydroxy-5beta-24-oxocholestanoyl-CoA in the cytosol. 3alpha,7alpha,12alpha-trihydroxy-5beta-cholanoyl-CoA:propanoyl-CoA C-acyltransferase (EC 2.3.1.176), encoded by CP011968_1_1028.
- CoA + 3alpha,7alpha-Dihydroxy-5beta-24-oxocholestanoyl-CoA → Propionyl-CoA + Chenodeoxyglycocholoyl-CoA in the cytosol. acetyl-CoA C-acyltransferase, putative / 3-ketoacyl-CoA thiolase, putative (EC 2.3.1.16, 2.3.1.9), encoded by CP011968_1_1028 or CP011968_1_2636.
- Propionyl-CoA + 4,8,12-Trimethyltridecanoyl-CoA ⇌ CoA + 3-Oxopristanoyl-CoA in the cytosol. 4,8,12-Trimethyltridecanoyl-CoA:propanoyl-CoA C2-4,8,12-trimethyltridecanoyltransferase (EC 2.3.1.176), encoded by CP011968_1_1028.
- Propionyl-CoA + Chenodeoxycholoyl-CoA ⇌ CoA + 3alpha,7alpha-Dihydroxy-5beta-24-oxocholestanoyl-CoA in the cytosol. Propanoyl-CoA:acetyl-CoA C-acyltransferase (EC 2.3.1.176), encoded by CP011968_1_1028.